Reactions with no subsystem in an organism or community that the file does not name (part 6 of 6)
Subsystem of Afipia (asaldivar93/cobra), a genome-scale metabolic model of an organism or community that the file does not name. It holds 1211 reactions and 2796 genes.

987. _RXN_9226
   2-[(2E,6E,10E,14E,18E,22E)-3,7,11,15,19,23,27-heptamethyloctacosa-2,6,10,14,18,22,26-heptaen-1-yl]-6-methoxyphenol + O2 + NADPH + H+ → 2-[(2E,6E,10E,14E,18E,22E)-3,7,11,15,19,23,27-heptamethyloctacosa-2,6,10,14,18,22,26-heptaen-1-yl]-6-methoxybenzene-1,4-diol + H2O + NADP+  (cytosol)

988. _13154_RXN
   Precorrin 6A + NADPH + H+ ⇌ Precorrin 6B + NADP+  (cytosol)
   Genes: G-488

989. _ARGININE__TRNA_LIGASE_RXN
   TRNA(Arg) + L-Arginine + ATP ⇌ L-Arginyl-tRNA(Arg) + Diphosphate + AMP  (cytosol)
   Genes: EG10071

990. _ARGDECARBOX_RXN
   H+ + L-Arginine → CO2 + Agmatine  (cytosol)
   Genes: G-273 or G-7 or G-11428 or G-11429 or G-11430 or G-11431 or G-11432 or G-14582 or G-15131 or HS06971 or EG11501 or EG10959

991. _AGMATINE_DEIMINASE_RXN
   H2O + Agmatine → Ammonia + N-Carbamoylputrescine  (cytosol)
   Genes: G-1821 or G-29 or G-15132

992. _N_CARBAMOYLPUTRESCINE_AMIDASE_RXN
   2 H+ + N-Carbamoylputrescine + H2O → Putrescine + CO2 + Ammonia  (cytosol)
   Genes: G-1261 or G-37 or G-15133

993. _AGMATIN_RXN
   H2O + Agmatine → Urea + Putrescine  (cytosol)
   Genes: G-274 or HS04051 or EG10960

994. _11139_RXN
   L-Malate + NAD+ → Pyruvate + CO2 + NADH  (cytosol)
   Genes: EG10948 or G-44091 or G-17799 or YKL029C

995. _MALIC_NADP_RXN
   L-Malate + NADP+ → Pyruvate + CO2 + NADPH  (cytosol)
   Genes: G7293 or me1

996. _MALATE__COA_LIGASE_RXN
   L-Malate + CoA + ATP ⇌ Phosphate + (3S)-3-Carboxy-3-hydroxypropanoyl-CoA + ADP  (cytosol)
   Genes: G-3284 or G-3285

997. _SARCOSINE_DEHYDROGENASE_RXN
   Sarcosine + H2O + ETF-Oxidized + H+ → Glycine + Formaldehyde + ETF-Reduced  (cytosol)
   Genes: G-12425 or HS04663

998. _ACYLCOADEHYDROG_RXN
   2,3,4-saturated fatty acyl CoA(4-) + ETF-Oxidized + H+ → 2,3-trans-enoyl CoA + ETF-Reduced  (cytosol)
   Genes: G6105

999. _ENOYL_COA_HYDRAT_RXN
   2,3-trans-enoyl CoA + H2O → (S)-3-Hydroxyacyl-CoA  (cytosol)
   Genes: G-9338 or AT4G29010 or HS03720 or HS05132 or G1G01-2277 or G7212 or EG10279

1000. _OHBUTYRYL_COA_EPIM_RXN
   (3R)-3-Hydroxyacyl-CoA ⇌ (S)-3-Hydroxyacyl-CoA  (cytosol)
   Genes: G-9338 or G1G01-2277 or G7212 or EG10279

1001. _OHACYL_COA_DEHYDROG_RXN
   (S)-3-Hydroxyacyl-CoA + NAD+ → 3-Oxoacyl-CoA + NADH + H+  (cytosol)
   Genes: G-9338 or HS01071 or HS06563 or HS03720 or AT3G06860 or G1G01-2277 or G7212 or EG10279

1002. _KETOACYLCOATHIOL_RXN
   3-Oxoacyl-CoA + CoA → 2,3,4-saturated fatty acyl CoA(4-) + Acetyl-CoA  (cytosol)
   Genes: G-2292 or AT2G33150 or HS00752 or HS09539 or HS03991 or HS06436 or YIL160C or G1G01-2278 or G7213 or EG10278 Closed in the default model.

1003. _ACYLCOASYN_RXN
   2,3,4-saturated fatty acid(1-) + CoA + ATP ⇌ 2,3,4-saturated fatty acyl CoA(4-) + Diphosphate + AMP  (cytosol)
   Genes: AT3G05970 or AT5G27600 or HS07766 or HS06695 or HS05377 or HS02532 or HS00935 or HS01349 or HS15193 or HS04703 or YER015W or EG12357 or EG11530

1004. _ENOYL_COA_DELTA_ISOM_RXN
   cis-3-Enoyl-CoA ⇌ 2,3-trans-enoyl CoA  (cytosol)
   Genes: G-9338 or YLR284C or HS03615 or G1G01-2277 or G7212 or EG10279

1005. _RXN_13615
   Decanoyl CoA + ETF-Oxidized + H+ → Trans-Dec-2-enoyl-CoA + ETF-Reduced  (cytosol)
   Genes: G-15308 or HS04089

1006. _RXN_13616
   Trans-Dec-2-enoyl-CoA + H2O → (S)-3-Hydroxydecanoyl-CoA  (cytosol)
   Genes: G-15310

1007. _RXN_12490
   (S)-3-Hydroxydecanoyl-CoA + NAD+ → 3-Oxodecanoyl-CoA + NADH + H+  (cytosol)
   Genes: G-15310

1008. _RXN_13617
   3-Oxodecanoyl-CoA + CoA → Octanoyl-CoA (n-C8:0CoA) + Acetyl-CoA  (cytosol)
   Genes: G-15309

1009. _RXN1_42
   (3R)-3-Hydroxybutanoyl-CoA ⇌ CoA + PHB  (cytosol)
   Genes: G-9970 or G6751

1010. _31175_RXN
   PHB + H2O → (R)-3-Hydroxybutanoate  (cytosol)
   Genes: G-12287

1011. _3_HYDROXYBUTYRATE_DEHYDROGENASE_RXN
   (R)-3-Hydroxybutanoate + NAD+ → Acetoacetate + NADH + H+  (cytosol)
   Genes: HS08987 or HS08579

1012. _ISOLEUCINE__TRNA_LIGASE_RXN
   TRNA(Ile) + L-Isoleucine + ATP ⇌ L-Isoleucyl-tRNA(Ile) + Diphosphate + AMP  (cytosol)
   Genes: EG10492

1013. _HISTIDPHOS_RXN
   L-Histidinol phosphate + H2O → L-Histidinol + Phosphate  (cytosol)
   Genes: G-10904 or AT4G39120 or G18NG-10362 or EG10727 or EG10445

1014. _HISTOLDEHYD_RXN
   L-Histidinol + NAD+ ⇌ H+ + (2S)-2-amino-3-(1H-imidazol-4-yl)propanal + NADH  (cytosol)
   Genes: EG10447

1015. _HISTALDEHYD_RXN
   (2S)-2-amino-3-(1H-imidazol-4-yl)propanal + NAD+ + H2O → 2 H+ + L-Histidine + NADH  (cytosol)
   Genes: EG10447

1016. _HISTIDINE_AMMONIA_LYASE_RXN
   L-Histidine ⇌ Ammonia + Urocanate  (cytosol)
   Genes: G-9038 or G-9037 or HS01466

1017. _UROCANATE_HYDRATASE_RXN
   Urocanate + H2O → 3-(5-oxo-1,4-dihydroimidazol-4-yl)propanoic acid  (cytosol)
   Genes: G-303 or G-9042

1018. _IMIDAZOLONEPROPIONASE_RXN
   3-(5-oxo-1,4-dihydroimidazol-4-yl)propanoic acid + H2O ⇌ N-Formimidoyl-L-glutamate  (cytosol)
   Genes: G-304 or G-9043

1019. _FORMIMINOGLUTAMATE_DEIMINASE_RXN
   H2O + N-Formimidoyl-L-glutamate ⇌ Ammonia + N-Formyl-L-glutamate  (cytosol)
   Genes: G-9040

1020. _N_FORMYLGLUTAMATE_DEFORMYLASE_RXN
   N-Formyl-L-glutamate + H2O → L-Glutamate + Formate  (cytosol)
   Genes: G-9041

1021. _HISTIDINE__TRNA_LIGASE_RXN
   TRNA(His) + L-Histidine + ATP ⇌ L-Histidyl-tRNA(His) + Diphosphate + AMP  (cytosol)
   Genes: EG10453

1022. _SUCCDIAMINOPIMDESUCC_RXN
   H2O + N-Succinyl-LL-2,6-diaminoheptanedioate → LL-2,6-Diaminoheptanedioate + Succinate  (cytosol)
   Genes: G-4921 or EG10208

1023. _RXN_4821
   H+ + (2S)-2,3,4,5-tetrahydropyridine-2,6-dicarboxylate + H2O → (2S)-2-amino-6-oxoheptanedioic acid  (cytosol)

1024. _RXN_961
   D-Ribulose 1,5-bisphosphate + O2 → 2-Phosphoglycolate + 3-Phospho-D-glycerate + 2 H+  (cytosol)
   Genes: AT5G38430 or AT1G67090 or AT5G38410 or ATCG00490 or AT5G38420 or G-526 or G-527

1025. _GPH_RXN
   2-Phosphoglycolate + H2O → Glycolate + Phosphate  (cytosol)
   Genes: AT5G47760 or AT5G36790 or AT5G36700 or EG10727 or EG11871

1026. _RXN_969
   Glycolate + O2 → Glyoxylate + Hydrogen peroxide  (cytosol)
   Genes: AT3G14420

1027. _RXN0_6710
   5-phosphonato-alpha-D-ribose cyclic-1,2-phosphate + H2O → H+ + 1,5-di-O-phosphonato-alpha-D-ribofuranose  (cytosol)
   Genes: G-44622 or EG10725

1028. _RXN_16204
   P-Cresol + 2 Azurinox + H2O ⇌ 4-Hydroxy-benzyl alcohol + 2 H+ + 2 Azurinred  (cytosol)
   Genes: G-44167 or G-44168

1029. _RXN_16205
   4-Hydroxy-benzyl alcohol + 2 Azurinox ⇌ 4-Hydroxybenzaldehyde + 2 H+ + 2 Azurinred  (cytosol)
   Genes: G-44167 or G-44168

1030. _HYDROXYBENZALDEHYDE_OXIDATION_NADP_RXN
   4-Hydroxybenzaldehyde + NADP+ + H2O → 4-Hydroxybenzoate + NADPH + 2 H+  (cytosol)
   Genes: G-1725 or G-44179

1031. _M_CRESOL_METHYLCATECHOL_RXN
   H+ + P-Cresol + NADH + O2 → 4-Methylcatechol + NAD+ + H2O  (cytosol)
   Genes: G-8708 or G-8707 or G-8706 or G-8703 or G-8704 or G-8705

1032. _RXN_10080
   4-Methylcatechol + O2 → (2Z,4Z)-3-methylhexa-2,4-dienedioic acid + 2 H+  (cytosol)
   Genes: G-11012

1033. _RXN_10081
   (2Z,4Z)-3-methylhexa-2,4-dienedioic acid + H+ → (2-methyl-5-oxo-2,5-dihydrofuran-2-yl)acetic acid  (cytosol)
   Genes: G-11013

1034. _549914_RXN
   (2-methyl-5-oxo-2,5-dihydrofuran-2-yl)acetic acid → (3-methyl-5-oxo-2,5-dihydrofuran-2-yl)acetic acid  (cytosol)
   Genes: G-11216

1035. _RXN_10082
   (3-methyl-5-oxo-2,5-dihydrofuran-2-yl)acetic acid → 4-Methyl-3-oxoadipate-enol-lactone  (cytosol)
   Genes: G-11217

1036. _RXN_10083
   4-Methyl-3-oxoadipate-enol-lactone + H2O → 4-Methyl-3-oxoadipate + H+  (cytosol)

1037. _RXN_11219
   4-Methylcatechol + O2 → 2-hydroxy-5-methyl-6-oxohexa-2,4-dienoate + H+  (cytosol)
   Genes: G-8728

1038. _RXN_20763
   2-hydroxy-5-methyl-6-oxohexa-2,4-dienoate + H2O → (2Z)-2-hydroxyhexa-2,5-dienoate + Formate + H+  (cytosol)
   Genes: G-80435

1039. _RXN_20764
   (2Z)-2-hydroxyhexa-2,5-dienoate + H2O → (4S)-4-hydroxy-2-ketohexanoate  (cytosol)

1040. _AIRCARBOXY_RXN
   5-Aminoimidazole ribonucleotide + CO2 → 5-amino-1-(5-phospho-D-ribosyl)imidazole-4-carboxylate + 2 H+  (cytosol)
   Genes: YOR128C or HS05155

1041. _CREATININASE_RXN
   H2O + Creat ⇌ ((amino(imino)methyl)(methyl)amino)acetic acid  (cytosol)
   Genes: G-8502 or G-8504

1042. _CREATINASE_RXN
   H2O + ((amino(imino)methyl)(methyl)amino)acetic acid → Urea + Sarcosine  (cytosol)
   Genes: G-8505 or G-8521

1043. _SARCOX_RXN
   O2 + H2O + Sarcosine → Glycine + Formaldehyde + Hydrogen peroxide  (cytosol)
   Genes: G-6484 or G-6483 or G-6482 or G-6481 or G-8522

1044. _GLUCONOLACT_RXN
   D Glucono 1 5 lactone + H2O → H+ + D-Gluconate  (cytosol)
   Genes: G-10110

1045. _GLUCONOKIN_RXN
   ATP + D-Gluconate → H+ + 6-Phospho-D-gluconate + ADP  (cytosol)
   Genes: HS14230 or EG12629 or EG12152

1046. _GLUCONATE_5_DEHYDROGENASE_RXN
   5-Dehydro-D-gluconate + NADH + H+ ⇌ D-Gluconate + NAD+  (cytosol)
   Genes: G7892

1047. _GALACTARDEHYDRA_RXN
   D-Galactarate → 5 Dehydro 4 deoxy D glucarate + H2O  (cytosol)
   Genes: EG12522

1048. _GALACTUROISOM_RXN
   D-Galacturonate ⇌ D-Tagaturonate  (cytosol)
   Genes: G-15952 or G81

1049. _ALTRO_OXIDOREDUCT_RXN
   H+ + NADH + D-Tagaturonate ⇌ NAD+ + D-Altronate  (cytosol)
   Genes: EG11065

1050. _ALTRODEHYDRAT_RXN
   D-Altronate → H2O + 2-Dehydro-3-deoxy-D-gluconate  (cytosol)
   Genes: EG12734

1051. _DEOXYGLUCONOKIN_RXN
   2-Dehydro-3-deoxy-D-gluconate + ATP → H+ + 2-Dehydro-3-deoxy-D-gluconate 6-phosphate + ADP  (cytosol)
   Genes: G-3767 or G-12013 or G-15926 or G-15949 or G-44177 or EG12253

1052. _111127_RXN
   (4S)-4,6-Dihydroxy-2,5-dioxohexanoate + NADH + H+ ⇌ 2-Dehydro-3-deoxy-D-gluconate + NAD+  (cytosol)
   Genes: G-12012 or G-43934 or G-44176 or EG12361

1053. _GLUCARDEHYDRA_RXN
   D-Glucarate → 5 Dehydro 4 deoxy D glucarate + H2O  (cytosol)
   Genes: G-11994 or G-11997 or G7445

1054. _HCAMULTI_RXN
   Phenylpropanoate + NADH + O2 + H+ → Cis-3-(3-carboxyethyl)-3,5-cyclohexadiene-1,2-diol + NAD+  (cytosol)
   Genes: M009 or M015 or G7336 or G7334

1055. _PHENPRODIOLDEHYDROG_RXN
   Cis-3-(3-carboxyethyl)-3,5-cyclohexadiene-1,2-diol + NAD+ → H+ + 3-(2,3-Dihydroxyphenyl)propanoate + NADH  (cytosol)
   Genes: G7335

1056. _1131116_RXN
   3-(2,3-Dihydroxyphenyl)propanoate + O2 → H+ + (2Z,4E)-2-hydroxy-6-oxonona-2,4-dienedioate  (cytosol)
   Genes: M011

1057. _MHPCHYDROL_RXN
   (2Z,4E)-2-hydroxy-6-oxonona-2,4-dienedioate + H2O → (2Z)-2-hydroxypenta-2,4-dienoic acid + Succinate + H+  (cytosol)
   Genes: M012

1058. _MHPHYDROXY_RXN
   H+ + 3-(3-hydroxy-phenyl)propionate + NADH + O2 → 3-(2,3-Dihydroxyphenyl)propanoate + H2O + NAD+  (cytosol)
   Genes: M010

1059. _RXN_5822
   NADP+ + H2O → NAD+ + Phosphate  (cytosol)
   Genes: G-6361 or EG10727

1060. _NADPYROPHOSPHAT_RXN
   NAD+ + H2O → AMP + NMN + 2 H+  (cytosol)
   Genes: YGL067W or G-6321 or G-6341

1061. _RXN_5841
   NMN + H2O ⇌ N Ribosylnicotinamide + Phosphate  (cytosol)
   Genes: G-6321 or G-6361 or HS05981

1062. _RIBOSYLNICOTINAMIDE_KINASE_RXN
   N Ribosylnicotinamide + ATP → H+ + NMN + ADP  (cytosol)
   Genes: G-6302 or G3O-4113 or EG11335

1063. _NMNNUCLEOSID_RXN
   NMN + H2O → D-Ribose 5-phosphate + Nicotinamide + H+  (cytosol)

1064. _RIBOKIN_RXN
   ATP + D-Ribose ⇌ D-Ribose 5-phosphate + ADP + H+  (cytosol)
   Genes: AT1G17160 or EG10818

1065. _NICOTINAMID_RXN
   Nicotinamide + H2O → Ammonia + Nicotinate  (cytosol)
   Genes: YGL037C or G-11947 or EG11135

1066. _2771_RXN
   H+ + NMN + ATP ⇌ NAD+ + Diphosphate  (cytosol)
   Genes: G-6301 or G-6302 or G-9458 or YLR328W or YGR010W or HS10701 or HS08173 or HS08953 or EG11335

1067. _GDPKIN_RXN
   GDP + ATP ⇌ GTP + ADP  (cytosol)
   Genes: HS04463 or HS00300 or AT4G09320 or YKL067W or EG10650 or EG10032

1068. _GDPPYPHOSKIN_RXN
   ATP + GDP → AMP + Guanosine 3',5'-bis(diphosphate) + H+  (cytosol)
   Genes: EG10966 or EG10835

1069. _PPGPPSYN_RXN
   Guanosine 3',5'-bis(diphosphate) + H2O → Diphosphate + GDP  (cytosol)
   Genes: EG10966

1070. _GTPPYPHOSKIN_RXN
   ATP + GTP ⇌ Guanosine 3'-diphosphate 5'-triphosphate + AMP + H+  (cytosol)
   Genes: EG10835

1071. _RXN0_6427
   Guanosine 3'-diphosphate 5'-triphosphate + H2O → GTP + Diphosphate  (cytosol)
   Genes: EG10966

1072. _PPPGPPHYDRO_RXN
   H2O + Guanosine 3'-diphosphate 5'-triphosphate → H+ + Phosphate + Guanosine 3',5'-bis(diphosphate)  (cytosol)
   Genes: EG10413

1073. _4_CARBOXYMUCONOLACTONE_DECARBOXYLASE_RXN
   H+ + (2R)-2-(carboxymethyl)-5-oxo-2,5-dihydrofuran-2-carboxylic acid → CO2 + 5-Oxo-4,5-dihydrofuran-2-acetate  (cytosol)
   Genes: G-2288

1074. _5512_RXN
   (2R)-2-(carboxymethyl)-5-oxo-2,5-dihydrofuran-2-carboxylic acid → H+ + Cis,cis-Butadiene-1,2,4-tricarboxylate  (cytosol)
   Genes: G-2287 or G-10852

1075. _RXN_2401
   Benzoyl-CoA + NADPH + H+ + O2 ⇌ 2,3-epoxy-2,3-dihydrobenzoyl-CoA + NADP+ + H2O  (cytosol)
   Genes: G-2242 or G-2241

1076. _RXN_11054
   2,3-epoxy-2,3-dihydrobenzoyl-CoA + 2 H2O → 3'-phosphoadenosine 5'-{3-[(3R)-3-hydroxy-2,2-dimethyl-4-oxo-4-({3-[(2-{[(3Z)-6-oxohex-3-enoyl]sulfanyl}ethyl)amino]-3-oxopropyl}amino)butyl] dihydrogen diphosphate} + Formate + H+  (cytosol)
   Genes: G-11804

1077. _RXN_11053
   3'-phosphoadenosine 5'-{3-[(3R)-3-hydroxy-2,2-dimethyl-4-oxo-4-({3-[(2-{[(3Z)-6-oxohex-3-enoyl]sulfanyl}ethyl)amino]-3-oxopropyl}amino)butyl] dihydrogen diphosphate} + NADP+ + H2O → 3'-phosphoadenosine 5'-{3-[(3R)-4-({3-[(2-{[(3Z)-5-carboxypent-3-enoyl]sulfanyl}ethyl)amino]-3-oxopropyl}amino)-3-hydroxy-2,2-dimethyl-4-oxobutyl] dihydrogen diphosphate} + NADPH + 2 H+  (cytosol)
   Genes: G-11807

1078. _RXN_13202
   Ammonia + 2 ATP + Bicarbonate → 2 ADP + Carbamoyl phosphate + 2 H+ + Phosphate  (cytosol)
   Genes: HS00415

1079. _RXN_9555
   Cis-octadec-11-enoyl-[acyl-carrier protein] (n-C18:1) + H2O ⇌ (11Z)-octadec-11-enoate + Acyl carrier protein + H+  (periplasm)
   Genes: EG11542

1080. _GTP_CYCLOHYDRO_I_RXN
   GTP + H2O → H+ + Formate + (2R,3S)-3-(2-amino-4-oxo-3,4,7,8-tetrahydropteridin-6-yl)-2,3-dihydroxypropyl tetrahydrogen triphosphate  (cytosol)
   Genes: G-6781 or AT3G07270 or HS05586 or BSU22780 or G-17940 or EG11375

1081. _H2NEOPTERINP3PYROPHOSPHOHYDRO_RXN
   (2R,3S)-3-(2-amino-4-oxo-3,4,7,8-tetrahydropteridin-6-yl)-2,3-dihydroxypropyl tetrahydrogen triphosphate + H2O → H+ + Dihydroneopterin monophosphate + Diphosphate  (cytosol)
   Genes: G-10191 or AT1G68760 or EG11138

1082. _DIHYDRONEOPTERIN_MONO_P_DEPHOS_RXN
   Dihydroneopterin monophosphate + H2O → Dihydroneopterin + Phosphate  (cytosol)

1083. _H2NEOPTERINALDOL_RXN
   Dihydroneopterin → Glycolaldehyde + 6-hydroxymethyl dihydropterin  (cytosol)
   Genes: G-6762 or AT3G11750 or G-15928 or G-34501 or EG11673

1084. _H2PTERIDINEPYROPHOSPHOKIN_RXN
   6-hydroxymethyl dihydropterin + ATP ⇌ H+ + 6-hydroxymethyl-dihydropterin pyrophosphate + AMP  (cytosol)
   Genes: G-6819 or G-15929 or G-34502 or EG11374

1085. _RXN_8818
   2-AMINOPHENOL + O2 → (2Z,4E)-2-amino-6-oxohexa-2,4-dienoate  (cytosol)
   Genes: G-10143 or G-10142 or G-11249 or G-11248 or G-10154 or G-10153

1086. _ALDOSE1EPIM_RXN
   Beta D-Galactose ⇌ D-Galactose  (cytosol)
   Genes: G-4582 or G-4661 or HS07125 or EG11698

1087. _GALACTOKIN_RXN
   D-Galactose + ATP → H+ + Alpha-D-Galactose 1-phosphate + ADP  (cytosol)
   Genes: G-182 or AT3G06580 or G-12066 or HS03112 or EG10363

1088. _RXN_16475
   5 Dehydro 4 deoxy D glucuronate → (3R,4S)-2,3,4-trihydroxy-3,4-dihydro-2H-pyran-6-carboxylic acid  (cytosol)

1089. _53117_RXN
   5 Dehydro 4 deoxy D glucuronate ⇌ (4S)-4,6-Dihydroxy-2,5-dioxohexanoate  (cytosol)
   Genes: G-14833 or G-43933 or G7463

1090. _RXN_10040
   3-hydroxycinnamic acid + O2 + NADH + H+ → 2,3-dihydroxicinnamic acid + H2O + NAD+  (cytosol)
   Genes: M010

1091. _RXN_12073
   2,3-dihydroxicinnamic acid + O2 → 2-Hydroxy-6-ketononatrienedioate + H+  (cytosol)
   Genes: M011

1092. _RXN_12070
   2-Hydroxy-6-ketononatrienedioate + H2O → (2Z)-2-hydroxypenta-2,4-dienoic acid + Fumarate + H+  (cytosol)
   Genes: M012

1093. _RXN_12072
   Trans-Cinnamate + NADH + O2 + H+ → 3-[(5R,6S)-5,6-dihydroxycyclohexa-1,3-dien-1-yl]prop-2-enoic acid + NAD+  (cytosol)
   Genes: M009 or M015 or G7336 or G7334

1094. _RXN_12071
   3-[(5R,6S)-5,6-dihydroxycyclohexa-1,3-dien-1-yl]prop-2-enoic acid + NAD+ → 2,3-dihydroxicinnamic acid + NADH + H+  (cytosol)
   Genes: G7335

1095. _RXN_12171
   Phosphate + Linear maltodextrin → 1-O-phosphono-alpha-D-glucopyranose  (cytosol)
   Genes: G-12579

1096. _RXN_12190
   starch + H2O ⇌ Linear maltodextrin + Maltose + D-Glucose  (extracellular)
   Genes: G-12577

1097. _RXN_13614
   1-nonanecarboxylate + ATP + CoA → Decanoyl CoA + AMP + Diphosphate  (cytosol)
   Genes: G-15306 or G-15307

1098. _DEOXYCYTIDINE_KINASE_RXN
   Deoxycytidine + ATP → DCMP + ADP  (cytosol)
   Genes: HS08100 or BSU00140 or AT1G72040

1099. _RXN_7913
   ATP + DCMP → ADP + DCDP  (cytosol)
   Genes: HS08663 or AT5G26667 or G-180 or EG11265

1100. _CYTIDEAM_RXN
   H+ + H2O + Deoxycytidine → Deoxyuridine + Ammonia  (cytosol)
   Genes: HS08334 or AT2G19570 or YLR245C or BSU25300 or EG10137

1101. _DURIDKI_RXN
   Deoxyuridine + ATP → H+ + DUMP + ADP  (cytosol)
   Genes: G-15530 or HS09420 or HS09657 or AT5G23070 or AT3G07800 or AT1G72040 or GJAJ-5254 or EG10994

1102. _ADENYL_KIN_RXN
   AMP + ATP → 2 ADP  (cytosol)
   Genes: HS07943 or YDR226W or AT5G60340 or EG10032

1103. _RXN_7573
   6-Hydroxynicotinate + NADH + 2 H+ + O2 → 2,5-Dihydroxypyridine + NAD+ + CO2 + H2O  (cytosol)
   Genes: G1G01-4209

1104. _113119_RXN
   2,5-Dihydroxypyridine + O2 → H+ + N-Formyl maleamic acid  (cytosol)
   Genes: G-80467 or G1G01-4210 or G-43959 or G-43971

1105. _RXN_11318
   N-Formyl maleamic acid + H2O → H+ + Maleamate + Formate  (cytosol)
   Genes: G-80468 or G1G01-4208 or G-43958 or G-43969

1106. _RXN_646
   Maleamate + H2O → Maleate + Ammonia  (cytosol)
   Genes: G-80469 or G1G01-4206 or G-43960 or G-43967

1107. _SYNEPHRINE_DEHYDRATASE_RXN
   (-)-4-hydroxy-alpha-[(methylamino)methyl]benzenemethanol → 4-Hydroxyphenylacetaldehyde + Mma  (cytosol)

1108. _OCTOPAMINE_DEHYDRATASE_RXN
   1-(4-Hydroxyphenyl)-2-aminoethanol → 4-Hydroxyphenylacetaldehyde + Ammonia  (cytosol)

1109. _RXN6666_4
   Dopamine + H2O + O2 → 3,4-Dihydroxyphenylacetaldehyde + Ammonia + Hydrogen peroxide  (cytosol)
   Genes: HS01798 or G-17923 or G-17924

1110. _RXN6666_5
   3,4-Dihydroxyphenylacetaldehyde + NAD+ + H2O → 2 H+ + 3-4-Dihydroxyphenylacetate + NADH  (cytosol)
   Genes: HS01061

1111. _RXN_5821
   Tyramine + O2 + H2O → 4-Hydroxyphenylacetaldehyde + Ammonia + Hydrogen peroxide  (cytosol)
   Genes: G-17923 or G-17924

1112. _GTP_CYCLOHYDRO_II_RXN
   GTP + 3 H2O → 2,5-Diamino-6-(ribosylamino)-4-(3H)-pyrimidinone 5'-phosphate + Formate + Diphosphate + 2 H+  (cytosol)
   Genes: YBL033C or AT5G64300 or G-34500 or G-58286 or EG11331

1113. _RXN_15730
   2,5-Diamino-6-(ribosylamino)-4-(3H)-pyrimidinone 5'-phosphate → Dihydroneopterin monophosphate + H2O  (cytosol)
   Genes: G-34499

1114. _RIBOFLAVINSYNDEAM_RXN
   H+ + H2O + 2,5-Diamino-6-(ribosylamino)-4-(3H)-pyrimidinone 5'-phosphate ⇌ 5-Amino-6-(5'-phosphoribosylamino)uracil + Ammonia  (cytosol)
   Genes: AT4G20960 or G-58287 or EG11321

1115. _RIBOFLAVINSYNREDUC_RXN
   5-Amino-6-(5'-phosphoribosylamino)uracil + NADPH + H+ ⇌ 5-Amino-6-(5'-phosphoribitylamino)uracil + NADP+  (cytosol)
   Genes: G-15493 or G-58287 or EG11321

1116. _RIBOPHOSPHAT_RXN
   5-Amino-6-(5'-phosphoribitylamino)uracil + H2O → 4-(1-D-Ribitylamino)-5-aminouracil + Phosphate  (cytosol)
   Genes: BSU04040 or G6442 or EG11202

1117. _RXN_9533
   (R)-3-Hydroxydodecanoyl-[acyl-carrier protein] ⇌ Trans-Dodec-2-enoyl-[acyl-carrier protein] + H2O  (cytosol)
   Genes: G185E-6762 or G-44009 or G66-33210 or EG11284

1118. _RXN_16614
   Trans-Dodec-2-enoyl-[acyl-carrier protein] ⇌ 3Z-dodec-3-enoyl-ACPs  (cytosol)
   Genes: G-44009

1119. _RXN0_5225
   N-(N-acetyl-4-O-(2-(acetylamino)-2-deoxy-beta-D-glucopyranosyl)-1,6-anhydro-beta-muramoyl)-L-alanyl-D-gamma-glutamyl-(6R)-6-carboxy-L-lysyl-D-alanine + H2O ⇌ N-Acetyl-D-glucosamine(anhydrous)N-Acetylmuramic acid + CPD0-1082  (cytosol)
   Genes: G-55111 or G6452 or EG10041

1120. _RXN0_5226
   N-Acetyl-D-glucosamine(anhydrous)N-Acetylmuramic acid + H2O ⇌ 2-Acetamido-2-deoxy-D-glucose + (2R)-2-{[(1R,2S,3R,4R,5R)-4-(acetylamino)-2-hydroxy-6,8-dioxabicyclo[3.2.1]oct-3-yl]oxy}propanoic acid  (cytosol)
   Genes: G-55108 or G6567

1121. _RXN0_4621
   (2R)-2-{[(1R,2S,3R,4R,5R)-4-(acetylamino)-2-hydroxy-6,8-dioxabicyclo[3.2.1]oct-3-yl]oxy}propanoic acid + ATP + H2O ⇌ H+ + N-acetylmuramate 6-phosphate + ADP  (cytosol)
   Genes: G-55107 or G6880

1122. _RXN0_4641
   N-acetylmuramate 6-phosphate + H2O → N-Acetyl-D-glucosamine 6-phosphate + D-Lactate  (cytosol)
   Genes: G7263

1123. _NAG6PDEACET_RXN
   N-Acetyl-D-glucosamine 6-phosphate + H2O → D-Glucosamine 6-phosphate + Acetate  (cytosol)
   Genes: G-9982 or G-14699 or EG10632

1124. _RXN0_6485
   H2O → CPD0-2350 + CPD0-2352  (cytosol)
   Genes: EG10859

1125. _RXN0_6481
   CPD0-2352 + Phosphate → CPD0-2354 + Ribonucleoside diphosphate  (cytosol)

1126. _RXN0_6483
   CPD0-2352 ⇌ CPD0-2354 + ribonucleoside 5'-monophosphate  (cytosol)
   Genes: EG11547 or EG10858

1127. _RXN0_6480
   CPD0-2354 + H2O → an uncharged tRNA + a tRNA fragment  (cytosol)
   Genes: EG10862 or EG30069

1128. _31265_RXN
   CPD0-2352 + H2O → CPD0-2353 + a tRNA fragment  (cytosol)
   Genes: EG10862 or EG30069

1129. _RXN0_6484
   CPD0-2353 → an uncharged tRNA + a nucleoside 5'-monophosphate  (cytosol)
   Genes: EG11547 or EG10858

1130. _RXN0_6479
   CPD0-2351 + H2O ⇌ CPD0-2352 + a nucleoside 5'-monophosphate  (cytosol)
   Genes: EG11620 or EG10743

1131. _RXN0_6482
   CPD0-2353 + Phosphate → an uncharged tRNA + Ribonucleoside diphosphate  (cytosol)

1132. _RXN0_6478
   H2O → CPD0-2350 + CPD0-2351  (cytosol)
   Genes: EG10859

1133. _RXN0_4222
   CPD0-2351 + H2O → CPD0-2354 + ribonucleoside 5'-monophosphate  (cytosol)
   Genes: G7175

1134. _RXN0_6732
   PHOSPHONOMETHYL GROUP + ATP → UXNHAIRVTPGNPL-KVTDHHQDSA-J + Adenine  (cytosol)
   Genes: EG10718 or EG10716 or EG10717 or EG10721

1135. _RXN0_6733
   UXNHAIRVTPGNPL-KVTDHHQDSA-J + H2O → 1-O-(methylphosphinato)-5-O-phosphonato-alpha-D-ribofuranose + Diphosphate + H+  (cytosol)
   Genes: EG10722

1136. _RXN_16685
   CPD-17927 ⇌ CPD-17985 + Di trans poly cis Undecaprenyl diphosphate + H+  (periplasm)

1137. _RXN_16691
   CPD-17969 ⇌ CPD-18809 + H+ + Di trans poly cis Undecaprenyl diphosphate  (periplasm)

1138. _RXN_16687
   CPD-17926 ⇌ CPD-17986 + Di trans poly cis Undecaprenyl diphosphate + H+  (periplasm)

1139. _RXN_16690
   CPD-17947 ⇌ CPD-17988 + Di trans poly cis Undecaprenyl diphosphate + H+  (periplasm)

1140. _RXN_16689
   CPD-17932 ⇌ CPD0-2579 + Di trans poly cis Undecaprenyl diphosphate + H+  (periplasm)

1141. _RXN_16688
   CPD-17968 ⇌ CPD-17987 + Di trans poly cis Undecaprenyl diphosphate + H+  (periplasm)

1142. _RXN_16649
   CPD-17927 + H2O ⇌ CPD-17926 + D-Alanine  (periplasm)
   Genes: EG10203 or EG10201 or EG11893 or EG12867 or EG10202 or EG10748 or EG10605 or G7265

1143. _RXN_16665
   CPD-17926 + Glycine ⇌ CPD-17969 + D-Alanine  (periplasm)
   Genes: EG11253

1144. _RXN_16664
   CPD-17926 + H2O ⇌ CPD-17968 + D-Alanine  (periplasm)
   Genes: EG11253

1145. _RXN_16660
   CPD-17926 + CPD-17931 ⇌ CPD-17947 + D-Alanine  (periplasm)
   Genes: EG11253 or G6904

1146. _RXN_16659
   CPD-17927 + CPD-17931 ⇌ CPD-17932 + D-Alanine  (periplasm)
   Genes: EG10748 or EG10605 or EG10341 or EG10606

1147. _RXNMETA_12672
   3'-phosphoadenosine 5'-{3-[(3R)-4-({3-[(2-{[3,8-dioxooct-5-enoyl]sulfanyl}ethyl)amino]-3-oxopropyl}amino)-3-hydroxy-2,2-dimethyl-4-oxobutyl] dihydrogen diphosphate} + NADP+ + H2O → 3-oxo-5,6-dehydrosuberyl-CoA + NADPH + 2 H+  (cytosol)
   Genes: G6708

1148. _RXNMETA_12671
   3'-phosphoadenosine 5'-{3-[(3R)-4-({3-[(2-{[3,8-dioxooct-5-enoyl]sulfanyl}ethyl)amino]-3-oxopropyl}amino)-3-hydroxy-2,2-dimethyl-4-oxobutyl] dihydrogen diphosphate} → 2-oxepin-2(3H)-ylideneacetyl-CoA + H2O  (cytosol)
   Genes: G6708

1149. _RXN0_6510
   2-(1,2-epoxy-1,2-dihydrophenyl)acetyl-CoA ⇌ 2-oxepin-2(3H)-ylideneacetyl-CoA  (cytosol)
   Genes: G-12262

1150. _RXN_9655
   (R)-3-Hydroxydecanoyl-[acyl-carrier protein] ⇌ Trans-Dec-2-enoyl-[acyl-carrier protein] + H2O  (cytosol)
   Genes: G185E-6762 or G-44021 or G66-33210 or EG11284 or EG10273

1151. _53314_RXN
   Trans-Dec-2-enoyl-[acyl-carrier protein] ⇌ Cis-delta-3-decenoyl-ACPs  (cytosol)
   Genes: G-44020 or G-44021 or HP0773 or EG10273

1152. _RXN1G_1151
   2 CPD1G-1353 ⇌ CPD1G-854 + (Glc)2  (periplasm)
   Genes: G185E-8100 or G185E-6081 or G185E-4246

1153. _RXN1G_1150
   2 CPD1G-1346 ⇌ CPD1G-853 + (Glc)2  (periplasm)
   Genes: G185E-8100 or G185E-6081 or G185E-4246

1154. _RXN1G_1149
   2 CPD1G-1345 ⇌ CPD1G-852 + (Glc)2  (periplasm)
   Genes: G185E-8100 or G185E-6081 or G185E-4246

1155. _AMP_DEPHOSPHORYLATION_RXN
   AMP + H2O → Adenosine + Phosphate  (cytosol)
   Genes: HS04074 or HS05981 or EG10727

1156. _TYROSINE__TRNA_LIGASE_RXN
   TRNA(Tyr) + L-Tyrosine + ATP ⇌ L-Tyrosyl-tRNA(Tyr) + Diphosphate + AMP  (cytosol)
   Genes: EG11043

1157. _LEUCINE__TRNA_LIGASE_RXN
   TRNA(Leu) + L-Leucine + ATP ⇌ L-Leucyl-tRNA(Leu) + Diphosphate + AMP  (cytosol)
   Genes: EG10532

1158. _BETA_GLUCURONID_RXN
   Acceptor beta-D-glucuronoside + H2O ⇌ D-Glucuronate + Alcohol  (cytosol)
   Genes: G-58340 or EG11055

1159. _RXN_14693
   D-Glucuronate ⇌ gluconuronate  (cytosol)

1160. _GLUCUROISOM_RXN
   gluconuronate ⇌ D-Fructuronate  (cytosol)
   Genes: G-15952 or G81

1161. _MANNONOXIDOREDUCT_RXN
   D-Fructuronate + NADH + H+ ⇌ D-Mannonate + NAD+  (cytosol)
   Genes: G-15947 or EG20248

1162. _MANNONDEHYDRAT_RXN
   D-Mannonate → H2O + 2-Dehydro-3-deoxy-D-gluconate  (cytosol)
   Genes: G-15948 or EG11066

1163. _111264_RXN
   L-Idonate + NAD+ ⇌ 5-Dehydro-D-gluconate + NADH + H+  (cytosol)
   Genes: G7893

1164. _GENTISATE_12_DIOXYGENASE_RXN
   2,5-dihydroxybenzoate + O2 → (2Z)-4,6-dioxohept-2-enedioate + H+  (cytosol)
   Genes: G-55119 or G-11272 or G-12238 or G-18033 or G-18034

1165. _MALEYLPYRUVATE_ISOMERASE_RXN
   (2Z)-4,6-dioxohept-2-enedioate ⇌ 3-Fumarylpyruvate  (cytosol)
   Genes: G-11273 or G18NG-12642

1166. _RXN_10445
   3-Fumarylpyruvate + H2O → H+ + Fumarate + Pyruvate  (cytosol)
   Genes: G-11274 or G-15154

1167. _TOLUENE_4_MONOOXYGENASE_RXN
   Toluene + O2 + NADH + H+ → P-Cresol + H2O + NAD+  (cytosol)
   Genes: G-1761 or G-1762 or G-1764 or G-1767 or G-1766 or G-1765 or G-8708 or G-8707 or G-8706 or G-8703 or G-8704 or G-8705

1168. _AMINEPHEN_RXN
   Phenethylamine + O2 + H2O → Phenylacetaldehyde + Ammonia + Hydrogen peroxide  (cytosol)
   Genes: G-10406 or EG13139

1169. _PHENDEHYD_RXN
   Phenylacetaldehyde + H2O + NAD+ → Phenylacetic acid + NADH + 2 H+  (cytosol)
   Genes: G-11841 or G-38 or G-12088 or G-14769 or HS01061 or G7961

1170. _RXN_10819
   Phenylacetic acid + ATP + CoA ⇌ Phenylacetyl-CoA + AMP + Diphosphate  (cytosol)
   Genes: G-9384 or G-44233

1171. _RXN0_2042
   Phenylacetyl-CoA + O2 + NADPH + H+ ⇌ 2-(1,2-epoxy-1,2-dihydrophenyl)acetyl-CoA + NADP+ + H2O  (cytosol)
   Genes: G-12258 or G-12259 or G-12260 or G-12261 or G6710 or G6711 or G6709 or G6713

1172. _SALICYLATE_1_MONOOXYGENASE_RXN
   2 H+ + Salicylate + O2 + NADH → Catechol + CO2 + H2O + NAD+  (cytosol)
   Genes: G-9821 or G-10948 or G-11011

1173. _OHMETPYRKIN_RXN
   ATP + 4-Amino-5-hydroxymethyl-2-methylpyrimidine → H+ + ADP + 4-Amino-2-methyl-5-phosphomethylpyrimidine  (cytosol)
   Genes: AT1G22940 or BSU11710 or G3O-33466 or G3O-34143 or G7259 or G7135

1174. _UDPKIN_RXN
   UDP + ATP ⇌ UTP + ADP  (cytosol)
   Genes: HS04463 or HS00300 or AT4G09320 or YKL067W or EG10650 or EG10032

1175. _CYTIKIN_RXN
   Cytidine + ATP → CMP + ADP + H+  (cytosol)
   Genes: HS05429 or HS07003 or YNR012W or G-44363 or EG11701

1176. _CYTIDEAM2_RXN
   H+ + H2O + Cytidine → Uridine + Ammonia  (cytosol)
   Genes: AT2G19570 or HS08334 or YLR245C or BSU25300 or EG10137

1177. _URIDINE_NUCLEOSIDASE_RXN
   Uridine + H2O → D-Ribose + Uracil  (cytosol)
   Genes: AT2G36310 or YDR400W or EG11082 or EG12030 or G6358

1178. _SULFATE_ADENYLYLTRANS_RXN
   H+ + Sulfate + ATP → Adenosine 5'-phosphosulfate + Diphosphate  (cytosol)
   Genes: YJR010W or AT3G22890 or AT4G14680 or AT5G43780 or AT1G19920 or G-9568 or G-9596 or G-12367 or G-12420 or G-12421 or HS07544 or HS06566 or G-18001 or G-18002 or EG10194 or EG10186

1179. _ADENYLYLSULFKIN_RXN
   Adenosine 5'-phosphosulfate + ATP ⇌ H+ + 3'-Phosphoadenylyl sulfate + ADP  (cytosol)
   Genes: YKL001C or AT2G14750 or AT4G39940 or HS07544 or HS06566 or EG10185

1180. _TOLUENE_2_MONOOXYGENASE_RXN
   H+ + Toluene + O2 + NADH → 1-hydroxy-2-methylbenzene + H2O + NAD+  (cytosol)
   Genes: G-8607 or G-8606 or G-8601 or G-8602 or G-8603

1181. _O_CRESOL_METHYLCATECHOL_RXN
   H+ + 1-hydroxy-2-methylbenzene + NADH + O2 → 3-Methylcatechol + NAD+ + H2O  (cytosol)
   Genes: G-8607 or G-8606 or G-8601 or G-8602 or G-8603

1182. _CATECHOL_2_3_DIOXYGENASE_RXN
   3-Methylcatechol + O2 → 2-hydroxy-6-oxo-2,4-heptadienoic acid + H+  (cytosol)
   Genes: G-8622 or G-8728 or G-8829

1183. _2_OH_6_OXOHEPTA_2_4_DIENOATE_HYDR_RXN
   2-hydroxy-6-oxo-2,4-heptadienoic acid + H2O → (2Z)-2-hydroxypenta-2,4-dienoic acid + H+ + Acetate  (cytosol)
   Genes: G-8870

1184. _XYLISOM_RXN
   D-Xylose ⇌ D-Xylulose  (cytosol)
   Genes: G-14645 or EG11074

1185. _PYRIDOXKIN_RXN
   Pyridoxal + ATP → Pyridoxal 5'-phosphate + H+ + ADP  (cytosol)
   Genes: G-15543 or G-15544 or G3O-10 or HS08466 or G6879 or G7259

1186. _PYRAMKIN_RXN
   ATP + Pyridoxamine ⇌ H+ + ADP + Pyridoxamine 5'-phosphate  (cytosol)
   Genes: G3O-10 or HS08466 or G7259

1187. _PMPOXI_RXN
   O2 + H2O + Pyridoxamine 5'-phosphate → Ammonia + Hydrogen peroxide + Pyridoxal 5'-phosphate  (cytosol)
   Genes: G-15540 or YBR035C or HS03105 or EG11487

1188. _PNKIN_RXN
   ATP + Pyridoxine → H+ + ADP + Pyridoxine 5'-phosphate  (cytosol)
   Genes: G3O-10 or HS08466 or G7259

1189. _LACTALDDEHYDROG_RXN
   L-Lactaldehyde + NAD+ + H2O → L-Lactate + NADH + 2 H+  (cytosol)
   Genes: G-9416 or G-12540 or G-12538 or G-18013 or BSU31220 or EG10035

1190. _NAD_KIN_RXN
   NAD+ + ATP ⇌ H+ + NADP+ + ADP  (cytosol)
   Genes: AT3G21070 or AT1G21640 or G3O-31684 or G3O-30162 or G3O-34081 or HS00233 or EG12192

1191. _RXN_15838
   Nitrite + 2 H+ + a reduced c-type cytochrome → Nitric oxide + Cytochromes-C-Oxidized + H2O  (periplasm)
   Genes: G-250 Closed in the default model.

1192. _35217_RXN
   5-Hydroxyisourate + H2O → 5-Hydroxy-2-oxo-4-ureido-2,5-dihydro-1H-imidazole-5-carboxylate + H+  (cytosol)
   Genes: G-10283 or AT5G58220 or G-17773 or G7058

1193. _RXN_8506
   NAD+ + FADH2 ⇌ FAD + NADH + 2 H+  (cytosol)
   Genes: G-11234 or G-11526 or G-80420 or G-80421 or G-80422 or EG10334

1194. _ACYL_COA_DEHYDROGENASE_NADP__RXN
   Palmitoyl-CoA (n-C16:0CoA) → Acyl-CoA  (cytosol)

1195. _RXN0_5224
   Bicarbonate + H+ ⇌ CO2 + H2O  (cytosol)
   Genes: G-11111 or AT3G01500 or G-43870 or G-43871 or HS05785 or TX72_RS11470 or TX72_RS09430 or TX72_RS01030 or TX72_RS11455 or TX72_RS11460 or TX72_RS11590 or TX72_RS11465 or TX72_RS01040 or TX72_RS01035 or TX72_RS07640 or TX72_RS11390 or TX72_RS10380 or TX72_RS11185 or TX72_RS08620 or TX72_RS08625 or TX72_RS08615 or EG10176 or EG12319

1196. _UREIDOGLYCOLATE_HYDROLASE_RXN
   2 H+ + H2O + (-)-Ureidoglycolate → 2 Ammonia + CO2 + Glyoxylate  (cytosol)
   Genes: AT5G43600

1197. _DM_ATP_cy
   ATP + H2O → ADP + Phosphate + H+  (cytosol)

1198. _ou_CH4
   Methane (_CH4_ou) → Methane (_CH4_ex)  (extracellular)

1199. _ou_METOH
   Methanol (_METOH_ou) ⇌ Methanol (_METOH_ex)  (extracellular)

1200. _ou_O2
   O2 (_OXYGEN_MOLECULE_ou) → O2 (_OXYGEN_MOLECULE_ex)  (extracellular)

1201. _ou_NO3
   Nitrate (_NITRATE_ou) → Nitrate (_NITRATE_ex)  (extracellular)

1202. _ou_Pi
   Phosphate (_Pi_ou) → Phosphate (_Pi_ex)  (extracellular)

1203. _ou_FE_2
   Fe2+ (_FE_2_ou) → Fe2+ (_FE_2_ex)  (extracellular)

1204. _ou_NA_
   Sodium (_NA__ou) → Sodium (_NA__ex)  (extracellular)

1205. _ou_MG_2
   Magnesium (_MG_2_ou) → Magnesium (_MG_2_ex)  (extracellular)

1206. _ou_CO_2
   Co2+ (_CO_2_ou) → Co2+ (_CO_2_ex)  (extracellular)

1207. _ou_CL_
   Chloride (_CL__ou) → Chloride (_CL__ex)  (extracellular)

1208. _ou_SO4
   Sulfate (_SULFATE_ou) → Sulfate (_SULFATE_ex)  (extracellular)

1209. _RXN_17391
   CPD-17989 → N-(N-acetyl-4-O-(2-(acetylamino)-2-deoxy-beta-D-glucopyranosyl)-1,6-anhydro-beta-muramoyl)-L-alanyl-D-gamma-glutamyl-(6R)-6-carboxy-L-lysyl-D-alanine  (periplasm)
   Genes: EG11373 or EG10950 or EG10246 or G7533 or G7410 or G7457 or G6622

1210. _ALKANE_1_MONOOXYGENASE_RXN
   CH3-[CH2]6-CH3 + O2 + 2 H+ + 2 Reduced rubredoxin ⇌ 1-Octanol + 2 Oxidized rubredoxin + H2O  (cytosol)
   Genes: G185E-7526 or G185E-7524 or G-109 or G-2904 or G-2902

1211. _RUBREDOXIN__NAD__REDUCTASE_RXN
   NADH + Oxidized rubredoxin ⇌ NAD+ + Reduced rubredoxin + H+  (cytosol)
   Genes: G-2906 or G-109